One subsystem of EMBL GEMs Veillonella parvula DSM 2008, a genome-scale metabolic model of Veillonella parvula DSM 2008: 13 reactions and 11 genes.
The model file names no subsystems; reactions are grouped by the subsystem or pathway that their identifiers have in BiGG, VMH, KEGG or MetaCyc, so a group may be only a fragment of its pathway.

1. Aspartate kinase, EC 2.7.2.4
   L-Aspartate + ATP ⇌ 4-Phospho-L-aspartate + ADP  (cytosol)
   Genes: CKV63_RS05735 [WP_004696945_1]

2. Aspartate-semialdehyde dehydrogenase, EC 1.2.1.11
   L-Aspartate 4-semialdehyde + Nicotinamide adenine dinucleotide phosphate + Phosphate ⇌ 4-Phospho-L-aspartate + H+ + Nicotinamide adenine dinucleotide phosphate - reduced  (cytosol)
   Genes: CKV63_RS04740 [WP_012864367_1]

3. Homoserine dehydrogenase (NADPH), EC 1.1.1.3
   L-Homoserine + Nicotinamide adenine dinucleotide phosphate ⇌ L-Aspartate 4-semialdehyde + H+ + Nicotinamide adenine dinucleotide phosphate - reduced  (cytosol)
   Genes: CKV63_RS04590 [WP_012864342_1]

4. Dihydrodipicolinate synthase
   L-Aspartate 4-semialdehyde + Pyruvate → 2,3-Dihydrodipicolinate + H+ + 2 H2O  (cytosol)
   Genes: dapA [WP_012864368_1]

5. Dihydrodipicolinate reductase (NADPH), EC 1.3.1.26
   2,3-Dihydrodipicolinate + H+ + Nicotinamide adenine dinucleotide phosphate - reduced → Nicotinamide adenine dinucleotide phosphate + 2,3,4,5-Tetrahydrodipicolinate  (cytosol)
   Genes: dapB [WP_012864366_1]

6. Tetrahydrodipicolinate succinylase, EC 2.3.1.117
   H2O + Succinyl-CoA + 2,3,4,5-Tetrahydrodipicolinate → Coenzyme A + N-Succinyl-2-L-amino-6-oxoheptanedioate  (cytosol)

7. Succinyldiaminopimelate transaminase, EC 2.6.1.17
   2-Oxoglutarate + N-Succinyl-LL-2,6-diaminoheptanedioate ⇌ L-Glutamate + N-Succinyl-2-L-amino-6-oxoheptanedioate  (cytosol)
   Genes: CKV63_RS06645 [WP_012864647_1]

8. Homoserine kinase, EC 2.7.1.39
   ATP + L-Homoserine → ADP + H+ + O-Phospho-L-homoserine  (cytosol)
   Genes: thrB [WP_012864343_1]

9. Threonine synthase, EC 4.2.3.1
   H2O + O-Phospho-L-homoserine → Phosphate + L-Threonine  (cytosol)
   Genes: thrC [WP_012864628_1]

10. Succinyl-diaminopimelate desuccinylase, EC 3.5.1.18
   H2O + N-Succinyl-LL-2,6-diaminoheptanedioate → LL-2,6-Diaminoheptanedioate + Succinate  (cytosol)

11. Diaminopimelate epimerase, EC 5.1.1.7
   LL-2,6-Diaminoheptanedioate ⇌ Meso-2,6-Diaminoheptanedioate  (cytosol)
   Genes: dapF [WP_012864819_1]

12. Diaminopimelate decarboxylase, EC 4.1.1.20
   Meso-2,6-Diaminoheptanedioate + H+ → CO2 + L-Lysine  (cytosol)
   Genes: CKV63_RS05255 [WP_012864451_1]

13. Lysine decarboxylase, EC 4.1.1.18
   H+ + L-Lysine → 1,5-Diaminopentane + CO2  (cytosol)
   Genes: CKV63_RS03110 [WP_012864127_1]

Subsystem: Threonine and Lysine Metabolism